L-lactaldehyde degradation (anaerobic) in an organism or community that the file does not name
Subsystem of protein (wtscott31/megasphaera-mjr8396c-gem), a genome-scale metabolic model of an organism or community that the file does not name. It holds 4 reactions and 1 gene.

1. 1,2-Ethanediol:NAD+ oxidoreductase (rxn01305_c0), EC 1.1.1.77
   NAD + 1,2-Ethanediol ⇌ H+ + NADH + Glycolaldehyde  (cytosol)
   Genes: WP_003808254.1

2. Propane-1,2-diol:NAD+ oxidoreductase (rxn01615_c0), EC 1.1.1.77
   NAD + 1,2-Propanediol ⇌ H+ + NADH + L-Lactaldehyde  (cytosol)
   Genes: WP_003808254.1

3. (S)-Propane-1,2-diol:NAD+ oxidoreductase (rxn15317_c0), EC 1.1.1.77
   NAD + (2S)-propane-1,2-diol ⇌ H+ + NADH + L-Lactaldehyde  (cytosol)
   Genes: WP_003808254.1

4. (R)-Propane-1,2-diol:NAD+ oxidoreductase (rxn02209_c0), EC 1.1.1.77
   NAD + (R)-1,2-Propanediol ⇌ H+ + NADH + D-Lactaldehyde  (cytosol)
   Genes: WP_003808254.1